Plant polysaccharide degradation in Escherichia coli KTE194
Subsystem of AGORA2 Escherichia coli KTE194, a genome-scale metabolic model of Escherichia coli KTE194, version 2.01. It holds 5 reactions and 4 genes.

1. UDP-apiose:apigenin 7-O-beta-D-glucoside 2-O-beta-D-apiofuranosyltransferase (ABGAFT)
   Apigenin 7-O-beta-D-glucoside + UDP-apiose <-> Apigenin 7-O-[beta-D-apiosyl-(1->2)-beta-D-glucoside] + proton + UDP  (cytosol)
   Genes: A13Y_RS19875

2. ATP:L-arabinose 1-phosphotransferase (ARABPT)
   L-arabinose + ATP <-> ADP + beta-L-Arabinose 1-phosphate  (cytosol)
   Genes: A13Y_RS01515 or WP_000144110.1

3. a-galactosidase (melibiose) (GALS3), EC 3.2.1.22
   Water + Melibiose -> D-Galactose + D-glucose  (cytosol)
   Genes: A13Y_RS00300

4. a-galactosidase (stachyose) (STYSGH), EC 3.2.1.22
   Water + Stachyose <-> D-Galactose + Raffinose  (cytosol)
   Genes: A13Y_RS00300

5. Raffinose galactohydrolase (RAFGH), EC 3.2.1.22
   Water + Raffinose -> D-Galactose + Sucrose  (cytosol)
   Genes: A13Y_RS00300

Genes: A13Y_RS19875, A13Y_RS01515, WP_000144110.1, A13Y_RS00300